ecModel_batch (SysBioChalmers/EnzymeConstrained_humanModels): Phenylalanine, tyrosine and tryptophan biosynthesis (part 4 of 6)
Organism: Homo sapiens
1163 reactions and 213 genes.

reaction | equation | compartment | EC | gene rule | PMID
(No2) | 2.2474e-07 prot_Q6YP21 [extracellular] + pmet_HMR_4246 [cytosol] => glutamate [cytosol] + H2O [cytosol] + xanthurenate [cytosol] | several | - | KYAT3 | -
(No3) | 6.3131e-07 prot_Q16773 [extracellular] + pmet_HMR_4246 [cytosol] => glutamate [cytosol] + H2O [cytosol] + xanthurenate [cytosol] | several | - | KYAT1 | -
(No2) | 2.2474e-07 prot_Q6YP21 [extracellular] + pmet_HMR_4244 [cytosol] => 4-(2-amino-3-hydroxyphenyl)-2,4-dioxobutanoate [cytosol] + glutamate [cytosol] | several | - | KYAT3 | -
(No3) | 6.3131e-07 prot_Q16773 [extracellular] + pmet_HMR_4244 [cytosol] => 4-(2-amino-3-hydroxyphenyl)-2,4-dioxobutanoate [cytosol] + glutamate [cytosol] | several | - | KYAT1 | -
(No1) | H2O [cytosol] + kynurenine [cytosol] + 7.9365e-05 prot_Q16719 [extracellular] => alanine [cytosol] + anthranilate [cytosol] + H+ [cytosol] | several | - | KYNU | -
(reversible) (No1) | H+ [cytosol] + kynurenine [cytosol] + NADPH [cytosol] + O2 [cytosol] + 0.00013684 prot_O15229 [extracellular] => 3-hydroxy-L-kynurenine [cytosol] + H2O [cytosol] + NADP+ [cytosol] | several | - | KMO | -
(No1) | 3-hydroxy-L-kynurenine [cytosol] + H2O [cytosol] + 7.9365e-05 prot_Q16719 [extracellular] => 3-hydroxyanthranilate [cytosol] + alanine [cytosol] | several | - | KYNU | -
(No1) | 2 3-hydroxyanthranilate [cytosol] + 4 O2 [cytosol] + 1.0145e-09 prot_P04040 [extracellular] => cinnavalininate [cytosol] + 4 H+ [cytosol] + 2 H2O2 [cytosol] + 2 O2- [cytosol] | several | - | CAT | -
(No2) | 2.2474e-07 prot_Q6YP21 [extracellular] + pmet_HMR_4222 [cytosol] => AKG [cytosol] + kynurenine [cytosol] | several | - | KYAT3 | -
(No3) | 6.3131e-07 prot_Q16773 [extracellular] + pmet_HMR_4222 [cytosol] => AKG [cytosol] + kynurenine [cytosol] | several | - | KYAT1 | -
(reversible) (No2) | 2.2474e-07 prot_Q6YP21 [extracellular] + pmet_HMR_4246_REV [cytosol] => 3-hydroxy-L-kynurenine [cytosol] + AKG [cytosol] | several | - | KYAT3 | -
(reversible) (No3) | 6.3131e-07 prot_Q16773 [extracellular] + pmet_HMR_4246_REV [cytosol] => 3-hydroxy-L-kynurenine [cytosol] + AKG [cytosol] | several | - | KYAT1 | -
HMR_6708 | 1-(1,2,3,4,5-pentahydroxypent-1-yl)-1,2,3,4-tetrahydro-beta-carboline-3-carboxylate + H2O => mannose + tryptophan | cytosol | - | - | -
(reversible) | mannose + tryptophan => 1-(1,2,3,4,5-pentahydroxypent-1-yl)-1,2,3,4-tetrahydro-beta-carboline-3-carboxylate + H2O | cytosol | - | - | -
(reversible) | tryptophan => beta-carboline + 2 H2O | cytosol | - | - | -
HMR_6709 | beta-carboline + 2 H2O => tryptophan | cytosol | - | - | -
(arm) | O2 + tryptophan => pmet_HMR_4214 | cytosol | - | IDO1 or TDO2 or IDO2 | -
(No1) | pmet_HMR_4214 [cytosol] + 9.5785e-05 prot_P14902 [extracellular] => L-formylkynurenine [cytosol] | several | - | IDO1 | -
(No1) | H2O [cytosol] + L-formylkynurenine [cytosol] + 1.0522e-05 prot_Q63HM1 [extracellular] => formate [cytosol] + H+ [cytosol] + kynurenine [cytosol] | several | - | AFMID | -
(No1) | H2O [cytosol] + L-formylkynurenine [cytosol] + 7.9365e-05 prot_Q16719 [extracellular] => alanine [cytosol] + formylanthranilate [cytosol] + H+ [cytosol] | several | - | KYNU | -
(No1) | formylanthranilate [cytosol] + H2O [cytosol] + 1.0522e-05 prot_Q63HM1 [extracellular] => anthranilate [cytosol] + formate [cytosol] + H+ [cytosol] | several | - | AFMID | -
(No2) | pmet_HMR_4214 [cytosol] + 7.8468e-06 prot_P48775 [extracellular] => L-formylkynurenine [cytosol] | several | - | TDO2 | -
(No3) | 2.1204e-05 prot_Q6ZQW0 [extracellular] + pmet_HMR_4214 [cytosol] => L-formylkynurenine [cytosol] | several | - | IDO2 | -
(No1) | H+ [cytosol] + tryptophan [cytosol] + 0.00011201 prot_P20711 [extracellular] => CO2 [cytosol] + tryptamine [cytosol] | several | - | DDC | -
(arm) | beta-carboline + SAM => pmet_HMR_6710 | cytosol | - | (PRMT5 and PRMT1) or METTL13 or TFB1M or TARBP1 or TRMT11 or METTL22 or FTSJ1 or BUD23 or METTL2A or VCPKMT or NDUFAF5 or METTL4 or SETD6 or FBL or FTSJ3 or COQ5 or PRMT8 or NOP2 or HEMK1 or NSUN4 or TRMT13 or MRM2 or EEF1AKMT3 or METTL8 or EMG1 or METTL16 or NSUN5 or RRP8 or PRMT7 or TGS1 or ALKBH8 or METTL5 or ETFBKMT or METTL21C or CARM1 or SMYD2 or METTL21A or ECE2 or TRMT10A or METTL14 or MEPCE or EEF1AKMT1 or HEMK2 or PRMT2 or TYW3 or TFB2M or PRMT9 or METTL2B or TRMT10B or COMTD1 or METTL17 or LCMT2 or METTL15 or TMT1B or METTL18 or MRM3 or TRMT10C or NSUN3 or NSUN7 or CMTR2 or METTL23 or EHMT1 or KMT5A or PRMT3 or TMT1A or BCDIN3D or FBLL1 or PRMT6 or EEF1AKMT2 or EHMT2 or LCMT1 or METTL6 or CSKMT or NSUN6 or TRMT9B or MRM1 | -
(No1) | pmet_HMR_6710 [cytosol] + 3.1566e-06 prot_O14744 [extracellular] + 3.1566e-06 prot_Q99873 [extracellular] => H+ [cytosol] + harman [cytosol] + SAH [cytosol] | several | - | PRMT5 and PRMT1 | -
(No2) | pmet_HMR_6710 [cytosol] + 3.1566e-06 prot_Q8N6R0 [extracellular] => H+ [cytosol] + harman [cytosol] + SAH [cytosol] | several | - | METTL13 | -
(No3) | pmet_HMR_6710 [cytosol] + 3.1566e-06 prot_Q8WVM0 [extracellular] => H+ [cytosol] + harman [cytosol] + SAH [cytosol] | several | - | TFB1M | -
(No4) | pmet_HMR_6710 [cytosol] + 3.1566e-06 prot_Q13395 [extracellular] => H+ [cytosol] + harman [cytosol] + SAH [cytosol] | several | - | TARBP1 | -
(No5) | pmet_HMR_6710 [cytosol] + 3.1566e-06 prot_Q7Z4G4 [extracellular] => H+ [cytosol] + harman [cytosol] + SAH [cytosol] | several | - | TRMT11 | -
(No6) | pmet_HMR_6710 [cytosol] + 3.1566e-06 prot_Q9BUU2 [extracellular] => H+ [cytosol] + harman [cytosol] + SAH [cytosol] | several | - | METTL22 | -
(No7) | pmet_HMR_6710 [cytosol] + 3.1566e-06 prot_Q9UET6 [extracellular] => H+ [cytosol] + harman [cytosol] + SAH [cytosol] | several | - | FTSJ1 | -
(No8) | pmet_HMR_6710 [cytosol] + 3.1566e-06 prot_O43709 [extracellular] => H+ [cytosol] + harman [cytosol] + SAH [cytosol] | several | - | BUD23 | -
(No9) | pmet_HMR_6710 [cytosol] + 3.1566e-06 prot_Q96IZ6 [extracellular] => H+ [cytosol] + harman [cytosol] + SAH [cytosol] | several | - | METTL2A | -
(No10) | pmet_HMR_6710 [cytosol] + 3.1566e-06 prot_Q9H867 [extracellular] => H+ [cytosol] + harman [cytosol] + SAH [cytosol] | several | - | VCPKMT | -
(No11) | pmet_HMR_6710 [cytosol] + 3.858e-09 prot_Q5TEU4 [extracellular] => H+ [cytosol] + harman [cytosol] + SAH [cytosol] | several | - | NDUFAF5 | -
(No12) | pmet_HMR_6710 [cytosol] + 3.1566e-06 prot_Q8N3J2 [extracellular] => H+ [cytosol] + harman [cytosol] + SAH [cytosol] | several | - | METTL4 | -
(No13) | pmet_HMR_6710 [cytosol] + 3.1566e-06 prot_Q8TBK2 [extracellular] => H+ [cytosol] + harman [cytosol] + SAH [cytosol] | several | - | SETD6 | -
(No14) | pmet_HMR_6710 [cytosol] + 3.1566e-06 prot_P22087 [extracellular] => H+ [cytosol] + harman [cytosol] + SAH [cytosol] | several | - | FBL | -
(No15) | pmet_HMR_6710 [cytosol] + 3.1566e-06 prot_Q8IY81 [extracellular] => H+ [cytosol] + harman [cytosol] + SAH [cytosol] | several | - | FTSJ3 | -
(No16) | pmet_HMR_6710 [cytosol] + 3.1566e-06 prot_Q5HYK3 [extracellular] => H+ [cytosol] + harman [cytosol] + SAH [cytosol] | several | - | COQ5 | -
(No17) | pmet_HMR_6710 [cytosol] + 3.1566e-06 prot_Q9NR22 [extracellular] => H+ [cytosol] + harman [cytosol] + SAH [cytosol] | several | - | PRMT8 | -
(No18) | pmet_HMR_6710 [cytosol] + 3.1566e-06 prot_P46087 [extracellular] => H+ [cytosol] + harman [cytosol] + SAH [cytosol] | several | - | NOP2 | -
(No19) | pmet_HMR_6710 [cytosol] + 3.1566e-06 prot_Q9Y5R4 [extracellular] => H+ [cytosol] + harman [cytosol] + SAH [cytosol] | several | - | HEMK1 | -
(No20) | pmet_HMR_6710 [cytosol] + 3.1566e-06 prot_Q96CB9 [extracellular] => H+ [cytosol] + harman [cytosol] + SAH [cytosol] | several | - | NSUN4 | -
(No21) | pmet_HMR_6710 [cytosol] + 0.069444 prot_Q9NUP7 [extracellular] => H+ [cytosol] + harman [cytosol] + SAH [cytosol] | several | - | TRMT13 | -
(No22) | pmet_HMR_6710 [cytosol] + 3.1566e-06 prot_Q9UI43 [extracellular] => H+ [cytosol] + harman [cytosol] + SAH [cytosol] | several | - | MRM2 | -
(No23) | pmet_HMR_6710 [cytosol] + 3.1566e-06 prot_Q96AZ1 [extracellular] => H+ [cytosol] + harman [cytosol] + SAH [cytosol] | several | - | EEF1AKMT3 | -
(No24) | pmet_HMR_6710 [cytosol] + 3.1566e-06 prot_Q9H825 [extracellular] => H+ [cytosol] + harman [cytosol] + SAH [cytosol] | several | - | METTL8 | -
(No25) | pmet_HMR_6710 [cytosol] + 3.1566e-06 prot_Q92979 [extracellular] => H+ [cytosol] + harman [cytosol] + SAH [cytosol] | several | - | EMG1 | -
(No26) | pmet_HMR_6710 [cytosol] + 0.61342 prot_Q86W50 [extracellular] => H+ [cytosol] + harman [cytosol] + SAH [cytosol] | several | - | METTL16 | -
(No27) | pmet_HMR_6710 [cytosol] + 3.1566e-06 prot_Q96P11 [extracellular] => H+ [cytosol] + harman [cytosol] + SAH [cytosol] | several | - | NSUN5 | -
(No28) | pmet_HMR_6710 [cytosol] + 3.1566e-06 prot_O43159 [extracellular] => H+ [cytosol] + harman [cytosol] + SAH [cytosol] | several | - | RRP8 | -
(No29) | pmet_HMR_6710 [cytosol] + 0.027778 prot_Q9NVM4 [extracellular] => H+ [cytosol] + harman [cytosol] + SAH [cytosol] | several | - | PRMT7 | -
(No30) | pmet_HMR_6710 [cytosol] + 3.1566e-06 prot_Q96RS0 [extracellular] => H+ [cytosol] + harman [cytosol] + SAH [cytosol] | several | - | TGS1 | -
(No31) | pmet_HMR_6710 [cytosol] + 3.1566e-06 prot_Q96BT7 [extracellular] => H+ [cytosol] + harman [cytosol] + SAH [cytosol] | several | - | ALKBH8 | -
(No32) | pmet_HMR_6710 [cytosol] + 3.1566e-06 prot_Q9NRN9 [extracellular] => H+ [cytosol] + harman [cytosol] + SAH [cytosol] | several | - | METTL5 | -
(No33) | pmet_HMR_6710 [cytosol] + 3.1566e-06 prot_Q8IXQ9 [extracellular] => H+ [cytosol] + harman [cytosol] + SAH [cytosol] | several | - | ETFBKMT | -
(No34) | pmet_HMR_6710 [cytosol] + 3.1566e-06 prot_Q5VZV1 [extracellular] => H+ [cytosol] + harman [cytosol] + SAH [cytosol] | several | - | METTL21C | -
(No35) | pmet_HMR_6710 [cytosol] + 0.007716 prot_Q86X55 [extracellular] => H+ [cytosol] + harman [cytosol] + SAH [cytosol] | several | - | CARM1 | -
(No36) | pmet_HMR_6710 [cytosol] + 3.1566e-06 prot_Q9NRG4 [extracellular] => H+ [cytosol] + harman [cytosol] + SAH [cytosol] | several | - | SMYD2 | -
(No37) | pmet_HMR_6710 [cytosol] + 3.1566e-06 prot_Q8WXB1 [extracellular] => H+ [cytosol] + harman [cytosol] + SAH [cytosol] | several | - | METTL21A | -
(No38) | pmet_HMR_6710 [cytosol] + 3.1566e-06 prot_Q8TBZ6 [extracellular] => H+ [cytosol] + harman [cytosol] + SAH [cytosol] | several | - | TRMT10A | -
(No39) | pmet_HMR_6710 [cytosol] + 0.61342 prot_Q9HCE5 [extracellular] => H+ [cytosol] + harman [cytosol] + SAH [cytosol] | several | - | METTL14 | -
(No40) | pmet_HMR_6710 [cytosol] + 3.1566e-06 prot_Q7L2J0 [extracellular] => H+ [cytosol] + harman [cytosol] + SAH [cytosol] | several | - | MEPCE | -
(No41) | pmet_HMR_6710 [cytosol] + 3.1566e-06 prot_Q8WVE0 [extracellular] => H+ [cytosol] + harman [cytosol] + SAH [cytosol] | several | - | EEF1AKMT1 | -
(No42) | pmet_HMR_6710 [cytosol] + 3.1566e-06 prot_Q9Y5N5 [extracellular] => H+ [cytosol] + harman [cytosol] + SAH [cytosol] | several | - | HEMK2 | -
(No43) | pmet_HMR_6710 [cytosol] + 0.007716 prot_P55345 [extracellular] => H+ [cytosol] + harman [cytosol] + SAH [cytosol] | several | - | PRMT2 | -
(No44) | pmet_HMR_6710 [cytosol] + 3.1566e-06 prot_Q6IPR3 [extracellular] => H+ [cytosol] + harman [cytosol] + SAH [cytosol] | several | - | TYW3 | -
(No45) | pmet_HMR_6710 [cytosol] + 3.1566e-06 prot_Q9H5Q4 [extracellular] => H+ [cytosol] + harman [cytosol] + SAH [cytosol] | several | - | TFB2M | -
(No46) | pmet_HMR_6710 [cytosol] + 3.1566e-06 prot_Q6P2P2 [extracellular] => H+ [cytosol] + harman [cytosol] + SAH [cytosol] | several | - | PRMT9 | -
(No47) | pmet_HMR_6710 [cytosol] + 3.1566e-06 prot_Q6P1Q9 [extracellular] => H+ [cytosol] + harman [cytosol] + SAH [cytosol] | several | - | METTL2B | -
(No48) | pmet_HMR_6710 [cytosol] + 3.1566e-06 prot_Q6PF06 [extracellular] => H+ [cytosol] + harman [cytosol] + SAH [cytosol] | several | - | TRMT10B | -
(No49) | pmet_HMR_6710 [cytosol] + 3.1566e-06 prot_Q86VU5 [extracellular] => H+ [cytosol] + harman [cytosol] + SAH [cytosol] | several | - | COMTD1 | -
(No50) | pmet_HMR_6710 [cytosol] + 3.1566e-06 prot_Q9H7H0 [extracellular] => H+ [cytosol] + harman [cytosol] + SAH [cytosol] | several | - | METTL17 | -
(arm) | CoA + H+ + N-arachidonoylglycine => pmet_HMR_3743 | mitochondria | - | GLYAT or GLYATL2 or GLYATL1 | -
(No1) | 2.1411e-05 prot_Q6IB77 [extracellular] + pmet_HMR_3743 [mitochondria] => arachidonyl-CoA [mitochondria] + glycine [mitochondria] | several | - | GLYAT | -
(reversible) (arm) | arachidonyl-CoA + glycine => pmet_HMR_3743_REV | mitochondria | - | GLYAT or GLYATL2 or GLYATL1 | -
(reversible) (No1) | 8.6806e-05 prot_Q6IB77 [extracellular] + pmet_HMR_3743_REV [mitochondria] => CoA [mitochondria] + H+ [mitochondria] + N-arachidonoylglycine [mitochondria] | several | - | GLYAT | -
(reversible) (No2) | 8.6806e-05 prot_Q8WU03 [extracellular] + pmet_HMR_3743_REV [mitochondria] => CoA [mitochondria] + H+ [mitochondria] + N-arachidonoylglycine [mitochondria] | several | - | GLYATL2 | -
(reversible) (No3) | 8.6806e-05 prot_Q969I3 [extracellular] + pmet_HMR_3743_REV [mitochondria] => CoA [mitochondria] + H+ [mitochondria] + N-arachidonoylglycine [mitochondria] | several | - | GLYATL1 | -
(No2) | 2.1411e-05 prot_Q8WU03 [extracellular] + pmet_HMR_3743 [mitochondria] => arachidonyl-CoA [mitochondria] + glycine [mitochondria] | several | - | GLYATL2 | -
(No3) | 9.4162e-06 prot_Q969I3 [extracellular] + pmet_HMR_3743 [mitochondria] => arachidonyl-CoA [mitochondria] + glycine [mitochondria] | several | - | GLYATL1 | -
(No51) | pmet_HMR_6710 [cytosol] + 1.4172e-07 prot_O60294 [extracellular] => H+ [cytosol] + harman [cytosol] + SAH [cytosol] | several | - | LCMT2 | -
(No52) | pmet_HMR_6710 [cytosol] + 3.1566e-06 prot_A6NJ78 [extracellular] => H+ [cytosol] + harman [cytosol] + SAH [cytosol] | several | - | METTL15 | -
(No53) | pmet_HMR_6710 [cytosol] + 3.1566e-06 prot_Q6UX53 [extracellular] => H+ [cytosol] + harman [cytosol] + SAH [cytosol] | several | - | TMT1B | -
(No54) | pmet_HMR_6710 [cytosol] + 3.1566e-06 prot_O95568 [extracellular] => H+ [cytosol] + harman [cytosol] + SAH [cytosol] | several | - | METTL18 | -
(No55) | pmet_HMR_6710 [cytosol] + 3.1566e-06 prot_Q9HC36 [extracellular] => H+ [cytosol] + harman [cytosol] + SAH [cytosol] | several | - | MRM3 | -
(No56) | pmet_HMR_6710 [cytosol] + 3.1566e-06 prot_Q7L0Y3 [extracellular] => H+ [cytosol] + harman [cytosol] + SAH [cytosol] | several | - | TRMT10C | -
(No57) | pmet_HMR_6710 [cytosol] + 3.1566e-06 prot_Q9H649 [extracellular] => H+ [cytosol] + harman [cytosol] + SAH [cytosol] | several | - | NSUN3 | -
(No58) | pmet_HMR_6710 [cytosol] + 3.1566e-06 prot_Q8NE18 [extracellular] => H+ [cytosol] + harman [cytosol] + SAH [cytosol] | several | - | NSUN7 | -
(No59) | pmet_HMR_6710 [cytosol] + 3.1566e-06 prot_Q8IYT2 [extracellular] => H+ [cytosol] + harman [cytosol] + SAH [cytosol] | several | - | CMTR2 | -
(No60) | pmet_HMR_6710 [cytosol] + 3.1566e-06 prot_Q86XA0 [extracellular] => H+ [cytosol] + harman [cytosol] + SAH [cytosol] | several | - | METTL23 | -
(No61) | 3.1566e-06 prot_Q9H9B1 [extracellular] + pmet_HMR_6710 [cytosol] => H+ [cytosol] + harman [cytosol] + SAH [cytosol] | several | - | EHMT1 | -
(No62) | 3.1566e-06 prot_Q9NQR1 [extracellular] + pmet_HMR_6710 [cytosol] => H+ [cytosol] + harman [cytosol] + SAH [cytosol] | several | - | KMT5A | -
(No63) | pmet_HMR_6710 [cytosol] + 3.1566e-06 prot_O60678 [extracellular] => H+ [cytosol] + harman [cytosol] + SAH [cytosol] | several | - | PRMT3 | -
(No64) | pmet_HMR_6710 [cytosol] + 3.1566e-06 prot_Q9H8H3 [extracellular] => H+ [cytosol] + harman [cytosol] + SAH [cytosol] | several | - | TMT1A | -
(No65) | pmet_HMR_6710 [cytosol] + 3.1566e-06 prot_Q7Z5W3 [extracellular] => H+ [cytosol] + harman [cytosol] + SAH [cytosol] | several | - | BCDIN3D | -
(No66) | pmet_HMR_6710 [cytosol] + 3.1566e-06 prot_A6NHQ2 [extracellular] => H+ [cytosol] + harman [cytosol] + SAH [cytosol] | several | - | FBLL1 | -
(No67) | pmet_HMR_6710 [cytosol] + 0.007716 prot_Q96LA8 [extracellular] => H+ [cytosol] + harman [cytosol] + SAH [cytosol] | several | - | PRMT6 | -
(No68) | pmet_HMR_6710 [cytosol] + 3.1566e-06 prot_Q5JPI9 [extracellular] => H+ [cytosol] + harman [cytosol] + SAH [cytosol] | several | - | EEF1AKMT2 | -
(No69) | 3.1566e-06 prot_Q96KQ7 [extracellular] + pmet_HMR_6710 [cytosol] => H+ [cytosol] + harman [cytosol] + SAH [cytosol] | several | - | EHMT2 | -
(No70) | pmet_HMR_6710 [cytosol] + 0.09058 prot_Q9UIC8 [extracellular] => H+ [cytosol] + harman [cytosol] + SAH [cytosol] | several | - | LCMT1 | -
(No71) | pmet_HMR_6710 [cytosol] + 3.1566e-06 prot_Q8TCB7 [extracellular] => H+ [cytosol] + harman [cytosol] + SAH [cytosol] | several | - | METTL6 | -
(No72) | pmet_HMR_6710 [cytosol] + 3.1566e-06 prot_A8MUP2 [extracellular] => H+ [cytosol] + harman [cytosol] + SAH [cytosol] | several | - | CSKMT | -
(No73) | pmet_HMR_6710 [cytosol] + 3.1566e-06 prot_Q8TEA1 [extracellular] => H+ [cytosol] + harman [cytosol] + SAH [cytosol] | several | - | NSUN6 | -
(No74) | pmet_HMR_6710 [cytosol] + 3.1566e-06 prot_Q9P272 [extracellular] => H+ [cytosol] + harman [cytosol] + SAH [cytosol] | several | - | TRMT9B | -
(No51) | 1.4172e-07 prot_O60294 [extracellular] + pmet_HMR_6737 [cytosol] => (R)-1,2-dimethyl-5,6-dihydroxy-tetrahydroisoquinoline [cytosol] + H+ [cytosol] + SAH [cytosol] | several | - | LCMT2 | -
(No52) | 3.1566e-06 prot_A6NJ78 [extracellular] + pmet_HMR_6737 [cytosol] => (R)-1,2-dimethyl-5,6-dihydroxy-tetrahydroisoquinoline [cytosol] + H+ [cytosol] + SAH [cytosol] | several | - | METTL15 | -
(No53) | 3.1566e-06 prot_Q6UX53 [extracellular] + pmet_HMR_6737 [cytosol] => (R)-1,2-dimethyl-5,6-dihydroxy-tetrahydroisoquinoline [cytosol] + H+ [cytosol] + SAH [cytosol] | several | - | TMT1B | -
(No54) | 3.1566e-06 prot_O95568 [extracellular] + pmet_HMR_6737 [cytosol] => (R)-1,2-dimethyl-5,6-dihydroxy-tetrahydroisoquinoline [cytosol] + H+ [cytosol] + SAH [cytosol] | several | - | METTL18 | -
(No55) | 3.1566e-06 prot_Q9HC36 [extracellular] + pmet_HMR_6737 [cytosol] => (R)-1,2-dimethyl-5,6-dihydroxy-tetrahydroisoquinoline [cytosol] + H+ [cytosol] + SAH [cytosol] | several | - | MRM3 | -
(No56) | 3.1566e-06 prot_Q7L0Y3 [extracellular] + pmet_HMR_6737 [cytosol] => (R)-1,2-dimethyl-5,6-dihydroxy-tetrahydroisoquinoline [cytosol] + H+ [cytosol] + SAH [cytosol] | several | - | TRMT10C | -
(No57) | 3.1566e-06 prot_Q9H649 [extracellular] + pmet_HMR_6737 [cytosol] => (R)-1,2-dimethyl-5,6-dihydroxy-tetrahydroisoquinoline [cytosol] + H+ [cytosol] + SAH [cytosol] | several | - | NSUN3 | -
(No58) | 3.1566e-06 prot_Q8NE18 [extracellular] + pmet_HMR_6737 [cytosol] => (R)-1,2-dimethyl-5,6-dihydroxy-tetrahydroisoquinoline [cytosol] + H+ [cytosol] + SAH [cytosol] | several | - | NSUN7 | -
(No59) | 3.1566e-06 prot_Q8IYT2 [extracellular] + pmet_HMR_6737 [cytosol] => (R)-1,2-dimethyl-5,6-dihydroxy-tetrahydroisoquinoline [cytosol] + H+ [cytosol] + SAH [cytosol] | several | - | CMTR2 | -
(No60) | 3.1566e-06 prot_Q86XA0 [extracellular] + pmet_HMR_6737 [cytosol] => (R)-1,2-dimethyl-5,6-dihydroxy-tetrahydroisoquinoline [cytosol] + H+ [cytosol] + SAH [cytosol] | several | - | METTL23 | -
(No61) | 3.1566e-06 prot_Q9H9B1 [extracellular] + pmet_HMR_6737 [cytosol] => (R)-1,2-dimethyl-5,6-dihydroxy-tetrahydroisoquinoline [cytosol] + H+ [cytosol] + SAH [cytosol] | several | - | EHMT1 | -
(No62) | 3.1566e-06 prot_Q9NQR1 [extracellular] + pmet_HMR_6737 [cytosol] => (R)-1,2-dimethyl-5,6-dihydroxy-tetrahydroisoquinoline [cytosol] + H+ [cytosol] + SAH [cytosol] | several | - | KMT5A | -
(No63) | 3.1566e-06 prot_O60678 [extracellular] + pmet_HMR_6737 [cytosol] => (R)-1,2-dimethyl-5,6-dihydroxy-tetrahydroisoquinoline [cytosol] + H+ [cytosol] + SAH [cytosol] | several | - | PRMT3 | -
(No64) | 3.1566e-06 prot_Q9H8H3 [extracellular] + pmet_HMR_6737 [cytosol] => (R)-1,2-dimethyl-5,6-dihydroxy-tetrahydroisoquinoline [cytosol] + H+ [cytosol] + SAH [cytosol] | several | - | TMT1A | -
(No65) | 3.1566e-06 prot_Q7Z5W3 [extracellular] + pmet_HMR_6737 [cytosol] => (R)-1,2-dimethyl-5,6-dihydroxy-tetrahydroisoquinoline [cytosol] + H+ [cytosol] + SAH [cytosol] | several | - | BCDIN3D | -
(No66) | 3.1566e-06 prot_A6NHQ2 [extracellular] + pmet_HMR_6737 [cytosol] => (R)-1,2-dimethyl-5,6-dihydroxy-tetrahydroisoquinoline [cytosol] + H+ [cytosol] + SAH [cytosol] | several | - | FBLL1 | -
(No67) | 0.007716 prot_Q96LA8 [extracellular] + pmet_HMR_6737 [cytosol] => (R)-1,2-dimethyl-5,6-dihydroxy-tetrahydroisoquinoline [cytosol] + H+ [cytosol] + SAH [cytosol] | several | - | PRMT6 | -
(No68) | 3.1566e-06 prot_Q5JPI9 [extracellular] + pmet_HMR_6737 [cytosol] => (R)-1,2-dimethyl-5,6-dihydroxy-tetrahydroisoquinoline [cytosol] + H+ [cytosol] + SAH [cytosol] | several | - | EEF1AKMT2 | -
(No69) | 3.1566e-06 prot_Q96KQ7 [extracellular] + pmet_HMR_6737 [cytosol] => (R)-1,2-dimethyl-5,6-dihydroxy-tetrahydroisoquinoline [cytosol] + H+ [cytosol] + SAH [cytosol] | several | - | EHMT2 | -
(No70) | 0.09058 prot_Q9UIC8 [extracellular] + pmet_HMR_6737 [cytosol] => (R)-1,2-dimethyl-5,6-dihydroxy-tetrahydroisoquinoline [cytosol] + H+ [cytosol] + SAH [cytosol] | several | - | LCMT1 | -
(No71) | 3.1566e-06 prot_Q8TCB7 [extracellular] + pmet_HMR_6737 [cytosol] => (R)-1,2-dimethyl-5,6-dihydroxy-tetrahydroisoquinoline [cytosol] + H+ [cytosol] + SAH [cytosol] | several | - | METTL6 | -
(No72) | 3.1566e-06 prot_A8MUP2 [extracellular] + pmet_HMR_6737 [cytosol] => (R)-1,2-dimethyl-5,6-dihydroxy-tetrahydroisoquinoline [cytosol] + H+ [cytosol] + SAH [cytosol] | several | - | CSKMT | -
(No73) | 3.1566e-06 prot_Q8TEA1 [extracellular] + pmet_HMR_6737 [cytosol] => (R)-1,2-dimethyl-5,6-dihydroxy-tetrahydroisoquinoline [cytosol] + H+ [cytosol] + SAH [cytosol] | several | - | NSUN6 | -
(No74) | 3.1566e-06 prot_Q9P272 [extracellular] + pmet_HMR_6737 [cytosol] => (R)-1,2-dimethyl-5,6-dihydroxy-tetrahydroisoquinoline [cytosol] + H+ [cytosol] + SAH [cytosol] | several | - | TRMT9B | -
(arm) | 3,5,3-triiodo-L-thyronine-beta-D-glucuronoside + H+ + UDP => pmet_HMR_6798 | cytosol | - | UGT2B10 or UGT2A3 or UGT2B28 or UGT3A1 or UGT2B4 or UGT1A6 or UGT3A2 or UGT2B7 or UGT2A1 or UGT2B15 or UGT2B17 or UGT2B11 or UGT1A5 or UGT1A9 or UGT1A1 or ENSG00000242366 or UGT1A10 or UGT1A3 or UGT1A7 or UGT1A4 | -
(No1) | pmet_HMR_6798 [cytosol] + 1.9399e-07 prot_P36537 [extracellular] => triiodothyronine [cytosol] + UDP-glucuronate [cytosol] | several | - | UGT2B10 | -
(arm) | iodide + NADP+ + triiodothyronine => pmet_HMR_6854 | cytosol | - | DIO2 or DIO1 | -
(No1) | 2.6882 prot_Q92813 [extracellular] + pmet_HMR_6854 [cytosol] => NADPH [cytosol] + thyroxine [cytosol] | several | - | DIO2 | -
(reversible) (arm) | thyroxine + UDP-glucuronate => pmet_HMR_6800_REV | cytosol | - | UGT2B10 or UGT2A3 or UGT2B28 or UGT3A1 or UGT2B4 or UGT1A6 or UGT3A2 or UGT2B7 or UGT2A1 or UGT2B15 or UGT2B17 or UGT2B11 or UGT1A5 or UGT1A9 or UGT1A1 or ENSG00000242366 or UGT1A10 or UGT1A3 or UGT1A7 or UGT1A4 | -
(reversible) (No1) | 1.9399e-07 prot_P36537 [extracellular] + pmet_HMR_6800_REV [cytosol] => 3,5,3,5-tetraiodo-L-thyronine-beta-D-glucuronoside [cytosol] + H+ [cytosol] + UDP [cytosol] | several | - | UGT2B10 | -
(arm) | 3,5,3,5-tetraiodo-L-thyronine-beta-D-glucuronoside + H+ + UDP => pmet_HMR_6800 | cytosol | - | UGT2B10 or UGT2A3 or UGT2B28 or UGT3A1 or UGT2B4 or UGT1A6 or UGT3A2 or UGT2B7 or UGT2A1 or UGT2B15 or UGT2B17 or UGT2B11 or UGT1A5 or UGT1A9 or UGT1A1 or ENSG00000242366 or UGT1A10 or UGT1A3 or UGT1A7 or UGT1A4 | -
(No1) | 1.9399e-07 prot_P36537 [extracellular] + pmet_HMR_6800 [cytosol] => thyroxine [cytosol] + UDP-glucuronate [cytosol] | several | - | UGT2B10 | -
(reversible) (arm) | NADPH + thyroxine => pmet_HMR_6854_REV | cytosol | - | DIO2 or DIO1 | -
(reversible) (No1) | 2.6882 prot_Q92813 [extracellular] + pmet_HMR_6854_REV [cytosol] => iodide [cytosol] + NADP+ [cytosol] + triiodothyronine [cytosol] | several | - | DIO2 | -
(arm) | 3,3-diiodo-L-thyronine + iodide + NADP+ => pmet_HMR_6826 | cytosol | - | DIO3 or DIO2 or DIO1 | -
(No1) | pmet_HMR_6826 [cytosol] + 427.35 prot_P55073 [extracellular] => NADPH [cytosol] + triiodothyronine [cytosol] | several | - | DIO3 | -
(reversible) (arm) | triiodothyronine + UDP-glucuronate => pmet_HMR_6798_REV | cytosol | - | UGT2B10 or UGT2A3 or UGT2B28 or UGT3A1 or UGT2B4 or UGT1A6 or UGT3A2 or UGT2B7 or UGT2A1 or UGT2B15 or UGT2B17 or UGT2B11 or UGT1A5 or UGT1A9 or UGT1A1 or ENSG00000242366 or UGT1A10 or UGT1A3 or UGT1A7 or UGT1A4 | -
(reversible) (No1) | 1.9399e-07 prot_P36537 [extracellular] + pmet_HMR_6798_REV [cytosol] => 3,5,3-triiodo-L-thyronine-beta-D-glucuronoside [cytosol] + H+ [cytosol] + UDP [cytosol] | several | - | UGT2B10 | -
(reversible) (No2) | 1.9399e-07 prot_Q6UWM9 [extracellular] + pmet_HMR_6798_REV [cytosol] => 3,5,3-triiodo-L-thyronine-beta-D-glucuronoside [cytosol] + H+ [cytosol] + UDP [cytosol] | several | - | UGT2A3 | -
(reversible) (No3) | 1.9399e-07 prot_Q9BY64 [extracellular] + pmet_HMR_6798_REV [cytosol] => 3,5,3-triiodo-L-thyronine-beta-D-glucuronoside [cytosol] + H+ [cytosol] + UDP [cytosol] | several | - | UGT2B28 | -
(reversible) (No4) | 1.9399e-07 prot_Q6NUS8 [extracellular] + pmet_HMR_6798_REV [cytosol] => 3,5,3-triiodo-L-thyronine-beta-D-glucuronoside [cytosol] + H+ [cytosol] + UDP [cytosol] | several | - | UGT3A1 | -
(reversible) (No5) | 1.9399e-07 prot_P06133 [extracellular] + pmet_HMR_6798_REV [cytosol] => 3,5,3-triiodo-L-thyronine-beta-D-glucuronoside [cytosol] + H+ [cytosol] + UDP [cytosol] | several | - | UGT2B4 | -
(reversible) (No6) | 1.9399e-07 prot_P19224 [extracellular] + pmet_HMR_6798_REV [cytosol] => 3,5,3-triiodo-L-thyronine-beta-D-glucuronoside [cytosol] + H+ [cytosol] + UDP [cytosol] | several | - | UGT1A6 | -
(reversible) (No7) | 1.9399e-07 prot_Q3SY77 [extracellular] + pmet_HMR_6798_REV [cytosol] => 3,5,3-triiodo-L-thyronine-beta-D-glucuronoside [cytosol] + H+ [cytosol] + UDP [cytosol] | several | - | UGT3A2 | -
(reversible) (No8) | 1.9399e-07 prot_P16662 [extracellular] + pmet_HMR_6798_REV [cytosol] => 3,5,3-triiodo-L-thyronine-beta-D-glucuronoside [cytosol] + H+ [cytosol] + UDP [cytosol] | several | - | UGT2B7 | -
(reversible) (No9) | 1.9399e-07 prot_Q9Y4X1 [extracellular] + pmet_HMR_6798_REV [cytosol] => 3,5,3-triiodo-L-thyronine-beta-D-glucuronoside [cytosol] + H+ [cytosol] + UDP [cytosol] | several | - | UGT2A1 | -
(reversible) (No10) | 1.9399e-07 prot_P54855 [extracellular] + pmet_HMR_6798_REV [cytosol] => 3,5,3-triiodo-L-thyronine-beta-D-glucuronoside [cytosol] + H+ [cytosol] + UDP [cytosol] | several | - | UGT2B15 | -
(reversible) (No11) | 1.9399e-07 prot_O75795 [extracellular] + pmet_HMR_6798_REV [cytosol] => 3,5,3-triiodo-L-thyronine-beta-D-glucuronoside [cytosol] + H+ [cytosol] + UDP [cytosol] | several | - | UGT2B17 | -
(reversible) (No12) | 1.9399e-07 prot_O75310 [extracellular] + pmet_HMR_6798_REV [cytosol] => 3,5,3-triiodo-L-thyronine-beta-D-glucuronoside [cytosol] + H+ [cytosol] + UDP [cytosol] | several | - | UGT2B11 | -
(reversible) (No13) | 1.9399e-07 prot_P35504 [extracellular] + pmet_HMR_6798_REV [cytosol] => 3,5,3-triiodo-L-thyronine-beta-D-glucuronoside [cytosol] + H+ [cytosol] + UDP [cytosol] | several | - | UGT1A5 | -
(reversible) (No14) | 1.9399e-07 prot_O60656 [extracellular] + pmet_HMR_6798_REV [cytosol] => 3,5,3-triiodo-L-thyronine-beta-D-glucuronoside [cytosol] + H+ [cytosol] + UDP [cytosol] | several | - | UGT1A9 | -
(reversible) (No15) | 1.9399e-07 prot_P22309 [extracellular] + pmet_HMR_6798_REV [cytosol] => 3,5,3-triiodo-L-thyronine-beta-D-glucuronoside [cytosol] + H+ [cytosol] + UDP [cytosol] | several | - | UGT1A1 | -
(reversible) (No16) | 1.9399e-07 prot_Q9HAW9 [extracellular] + pmet_HMR_6798_REV [cytosol] => 3,5,3-triiodo-L-thyronine-beta-D-glucuronoside [cytosol] + H+ [cytosol] + UDP [cytosol] | several | - | ENSG00000242366 | -
(reversible) (No17) | 1.9399e-07 prot_Q9HAW8 [extracellular] + pmet_HMR_6798_REV [cytosol] => 3,5,3-triiodo-L-thyronine-beta-D-glucuronoside [cytosol] + H+ [cytosol] + UDP [cytosol] | several | - | UGT1A10 | -
(reversible) (No18) | 1.9399e-07 prot_P35503 [extracellular] + pmet_HMR_6798_REV [cytosol] => 3,5,3-triiodo-L-thyronine-beta-D-glucuronoside [cytosol] + H+ [cytosol] + UDP [cytosol] | several | - | UGT1A3 | -
(reversible) (No19) | 1.9399e-07 prot_Q9HAW7 [extracellular] + pmet_HMR_6798_REV [cytosol] => 3,5,3-triiodo-L-thyronine-beta-D-glucuronoside [cytosol] + H+ [cytosol] + UDP [cytosol] | several | - | UGT1A7 | -
(reversible) (No20) | 1.9399e-07 prot_P22310 [extracellular] + pmet_HMR_6798_REV [cytosol] => 3,5,3-triiodo-L-thyronine-beta-D-glucuronoside [cytosol] + H+ [cytosol] + UDP [cytosol] | several | - | UGT1A4 | -
(reversible) (arm) | NADPH + triiodothyronine => pmet_HMR_6826_REV | cytosol | - | DIO3 or DIO2 or DIO1 | -
(reversible) (No1) | 427.35 prot_P55073 [extracellular] + pmet_HMR_6826_REV [cytosol] => 3,3-diiodo-L-thyronine [cytosol] + iodide [cytosol] + NADP+ [cytosol] | several | - | DIO3 | -
(arm) | 3,3-diiodo-L-thyronine + UDP-glucuronate => pmet_HMR_6828 | cytosol | - | UGT2B10 or UGT2A3 or UGT2B28 or UGT3A1 or UGT2B4 or UGT1A6 or UGT3A2 or UGT2B7 or UGT2A1 or UGT2B15 or UGT2B17 or UGT2B11 or UGT1A5 or UGT1A9 or UGT1A1 or ENSG00000242366 or UGT1A10 or UGT1A3 or UGT1A7 or UGT1A4 | -
(No1) | 1.9399e-07 prot_P36537 [extracellular] + pmet_HMR_6828 [cytosol] => 3,3-diiodo-L-thyronine-beta-D-glucuronoside [cytosol] + H+ [cytosol] + UDP [cytosol] | several | - | UGT2B10 | -
(No2) | 1.9399e-07 prot_Q6UWM9 [extracellular] + pmet_HMR_6828 [cytosol] => 3,3-diiodo-L-thyronine-beta-D-glucuronoside [cytosol] + H+ [cytosol] + UDP [cytosol] | several | - | UGT2A3 | -
(No3) | 1.9399e-07 prot_Q9BY64 [extracellular] + pmet_HMR_6828 [cytosol] => 3,3-diiodo-L-thyronine-beta-D-glucuronoside [cytosol] + H+ [cytosol] + UDP [cytosol] | several | - | UGT2B28 | -
(No4) | 1.9399e-07 prot_Q6NUS8 [extracellular] + pmet_HMR_6828 [cytosol] => 3,3-diiodo-L-thyronine-beta-D-glucuronoside [cytosol] + H+ [cytosol] + UDP [cytosol] | several | - | UGT3A1 | -
(No5) | 1.9399e-07 prot_P06133 [extracellular] + pmet_HMR_6828 [cytosol] => 3,3-diiodo-L-thyronine-beta-D-glucuronoside [cytosol] + H+ [cytosol] + UDP [cytosol] | several | - | UGT2B4 | -
(No6) | 1.9399e-07 prot_P19224 [extracellular] + pmet_HMR_6828 [cytosol] => 3,3-diiodo-L-thyronine-beta-D-glucuronoside [cytosol] + H+ [cytosol] + UDP [cytosol] | several | - | UGT1A6 | -
(No7) | 1.9399e-07 prot_Q3SY77 [extracellular] + pmet_HMR_6828 [cytosol] => 3,3-diiodo-L-thyronine-beta-D-glucuronoside [cytosol] + H+ [cytosol] + UDP [cytosol] | several | - | UGT3A2 | -
(No8) | 1.9399e-07 prot_P16662 [extracellular] + pmet_HMR_6828 [cytosol] => 3,3-diiodo-L-thyronine-beta-D-glucuronoside [cytosol] + H+ [cytosol] + UDP [cytosol] | several | - | UGT2B7 | -
(No9) | 1.9399e-07 prot_Q9Y4X1 [extracellular] + pmet_HMR_6828 [cytosol] => 3,3-diiodo-L-thyronine-beta-D-glucuronoside [cytosol] + H+ [cytosol] + UDP [cytosol] | several | - | UGT2A1 | -
(No10) | 1.9399e-07 prot_P54855 [extracellular] + pmet_HMR_6828 [cytosol] => 3,3-diiodo-L-thyronine-beta-D-glucuronoside [cytosol] + H+ [cytosol] + UDP [cytosol] | several | - | UGT2B15 | -
(No11) | 1.9399e-07 prot_O75795 [extracellular] + pmet_HMR_6828 [cytosol] => 3,3-diiodo-L-thyronine-beta-D-glucuronoside [cytosol] + H+ [cytosol] + UDP [cytosol] | several | - | UGT2B17 | -
(No12) | 1.9399e-07 prot_O75310 [extracellular] + pmet_HMR_6828 [cytosol] => 3,3-diiodo-L-thyronine-beta-D-glucuronoside [cytosol] + H+ [cytosol] + UDP [cytosol] | several | - | UGT2B11 | -
(No13) | 1.9399e-07 prot_P35504 [extracellular] + pmet_HMR_6828 [cytosol] => 3,3-diiodo-L-thyronine-beta-D-glucuronoside [cytosol] + H+ [cytosol] + UDP [cytosol] | several | - | UGT1A5 | -
(No14) | 1.9399e-07 prot_O60656 [extracellular] + pmet_HMR_6828 [cytosol] => 3,3-diiodo-L-thyronine-beta-D-glucuronoside [cytosol] + H+ [cytosol] + UDP [cytosol] | several | - | UGT1A9 | -
(No15) | 1.9399e-07 prot_P22309 [extracellular] + pmet_HMR_6828 [cytosol] => 3,3-diiodo-L-thyronine-beta-D-glucuronoside [cytosol] + H+ [cytosol] + UDP [cytosol] | several | - | UGT1A1 | -
(No16) | 1.9399e-07 prot_Q9HAW9 [extracellular] + pmet_HMR_6828 [cytosol] => 3,3-diiodo-L-thyronine-beta-D-glucuronoside [cytosol] + H+ [cytosol] + UDP [cytosol] | several | - | ENSG00000242366 | -
(No17) | 1.9399e-07 prot_Q9HAW8 [extracellular] + pmet_HMR_6828 [cytosol] => 3,3-diiodo-L-thyronine-beta-D-glucuronoside [cytosol] + H+ [cytosol] + UDP [cytosol] | several | - | UGT1A10 | -
(No18) | 1.9399e-07 prot_P35503 [extracellular] + pmet_HMR_6828 [cytosol] => 3,3-diiodo-L-thyronine-beta-D-glucuronoside [cytosol] + H+ [cytosol] + UDP [cytosol] | several | - | UGT1A3 | -
(No19) | 1.9399e-07 prot_Q9HAW7 [extracellular] + pmet_HMR_6828 [cytosol] => 3,3-diiodo-L-thyronine-beta-D-glucuronoside [cytosol] + H+ [cytosol] + UDP [cytosol] | several | - | UGT1A7 | -
(No20) | 1.9399e-07 prot_P22310 [extracellular] + pmet_HMR_6828 [cytosol] => 3,3-diiodo-L-thyronine-beta-D-glucuronoside [cytosol] + H+ [cytosol] + UDP [cytosol] | several | - | UGT1A4 | -
(arm) | 3,3-diiodo-L-thyronine + PAPS => pmet_HMR_6829 | cytosol | - | NDST1 or UST or CHST10 or CHST8 or SULT4A1 or CHST5 or HS6ST1 or NDST4 or CHST4 or CHST7 or HS2ST1 or CHST9 or GAL3ST2 or NDST3 or NDST2 or HS6ST2 or SULT1B1 or CHST2 or GAL3ST3 or CHST6 or HS6ST3 or GAL3ST4 or SULT1C4 or SULT1C2 | -
(No1) | pmet_HMR_6829 [cytosol] + 8.8113e-05 prot_P52848 [extracellular] => 3,3-diiodo-L-thyronine-4-O-sulfate [cytosol] + H+ [cytosol] + PAP [cytosol] | several | - | NDST1 | -
(No1) | 3,3-diiodo-L-thyronine-4-O-sulfate [cytosol] + H2O [cytosol] + 4.2867e-05 prot_P08842 [extracellular] => 3,3-diiodo-L-thyronine [cytosol] + H+ [cytosol] + sulfate [cytosol] | several | - | STS | -
(arm) | 3,3-diiodo-L-thyronine + iodide + NADP+ => pmet_HMR_6834 | cytosol | - | DIO2 or DIO1 | -
(No1) | 2.6882 prot_Q92813 [extracellular] + pmet_HMR_6834 [cytosol] => NADPH [cytosol] + reverse triiodthyronine [cytosol] | several | - | DIO2 | -
(arm) | PAPS + reverse triiodthyronine => pmet_HMR_6838 | cytosol | - | SULT1B1 or SULT1C2 | -